Primary bile acid biosynthesis in Romboutsia timonensis
Subsystem of 1776391.3 (emmamglass/ProbioticsAndWomensHealth), a genome-scale metabolic model of Romboutsia timonensis. It holds 4 reactions and 1 gene.
The model file names no subsystems; reactions are grouped by the subsystem or pathway that their identifiers have in BiGG, VMH, KEGG or MetaCyc, so a group may be only a fragment of its pathway.
The model names genes by KEGG entries, such as prd:F7984_02150. These are probably homologs, not this organism's own genes.

- Glycochenodeoxycholate + H2O <=> Chenodiol + Glycine in the cytosol. Glycochenodeoxycholate amidohydrolase (EC 3.5.1.24), encoded by prd:F7984_02150.
- Glycocholate + H2O <=> Cholate + Glycine in the cytosol. Glycocholate amidohydrolase (EC 3.5.1.24), encoded by prd:F7984_02150.
- Taurocholate + H2O <=> Taurine + Cholate in the cytosol. Taurocholate amidohydrolase (EC 3.5.1.24), encoded by prd:F7984_02150.
- Taurochenodeoxycholate + H2O <=> Taurine + Chenodiol in the cytosol. chenodeoxycholoyltaurine amidohydrolase (EC 3.5.1.24, 3.5.1.74), encoded by prd:F7984_02150.